A KEGG organism pathway
Organism: Burkholderia glumae LMG 2196 = ATCC 33617 (Prokaryotes > Bacteria > Betaproteobacteria > Burkholderia)
The steps and any description are KEGG's general ones. This genome's genes are matched to them by orthology.
Only part of this genome's gene assignments is listed here.

## Reactions
O-1-Alk-1-enyl-2-acyl-sn-glycero-3-phosphoethanolamine => 1-Alkenyl-2-acylglycerol. O-1-Alk-1-enyl-2-acyl-sn-glycero-3-phosphoethanolamine + H2O <=> 1-Alkenyl-2-acylglycerol + Ethanolamine phosphate (R07381, EC 3.1.4.3). Catalysed by phospholipase C: KS03_3839, KS03_4671, KS03_4896.

Name of this pathway: Ether lipid metabolism - Burkholderia glumae LMG 2196 = ATCC 33617
KEGG pathway bgu00565
Class: Metabolism > Lipid metabolism
